One subsystem of AGORA2 Enterococcus faecalis ATCC 35038, a genome-scale metabolic model of Enterococcus faecalis ATCC 35038, version 2.01: 12 reactions and 2 genes.

1. adenosylcobinamide amidohydrolase, EC 3.5.1.90
   adenosyl-cobyric acid + 1-Aminopropan-2-ol <=> Adenosyl cobinamide + Water  (cytosol)
   Genes: WP_002397795.1

2. Adenosyl cobinamide kinase, EC 2.7.1.156
   Adenosyl cobinamide + ATP => Adenosyl cobinamide phosphate + ADP + proton  (cytosol)

3. Adenosyl cobinamide phosphate guanyltransferase, EC 2.7.1.156
   Adenosyl cobinamide phosphate + GTP + proton => Adenosine-GDP-cobinamide + Diphosphate  (cytosol)

4. Adenosylcobalamin 5-phosphate synthase, EC 3.1.3.73
   Adenosine-GDP-cobinamide + N1-(alpha-D-ribosyl)-5,6-dimethylbenzimidazole => Adenosylcobalamin + GMP + proton  (cytosol)

5. Cobinamide adenyltransferase, EC 2.5.1.17
   ATP + Cobinamide + proton <=> Adenosyl cobinamide + triphosphate(5-)  (cytosol)

6. Oxygen Independent coproporphyrinogen-III oxidase, EC 1.3.99.22
   2 S-Adenosyl-L-methionine + Coproporphyrinogen III => 2 Carbon dioxide + 2 5-Deoxyadenosine + 2 L-methionine + Protoporphyrinogen IX  (cytosol)

7. protoporphyrinogen oxidase (anaerobic), EC 1.3.3.4
   3 Fumarate + Protoporphyrinogen IX => Protoporphyrin + 3 Succinate  (cytosol)

8. cob(I)yrinic acid a,c-diamide adenosyltransferase, EC 2.5.1.17
   ATP + Cob(I)yrinate a,c diamide + proton => Adenosyl cobyrinate diamide + triphosphate(5-)  (cytosol)
   Genes: 1169290.3.1445_31.peg

9. alpha-ribazole 5-phosphate phosphatase, EC 3.1.3.-
   N1-(5-Phospho-alpha-D-ribosyl)-5,6-dimethylbenzimidazole + Water => hydrogenphosphate + N1-(alpha-D-ribosyl)-5,6-dimethylbenzimidazole  (cytosol)

10. uroporphyrinogen methyltransferase, EC 2.1.1.107
   2 S-Adenosyl-L-methionine + Uroporphyrinogen III => 2 S-Adenosyl-L-homocysteine + dihydrosirohydrochlorin + proton  (cytosol)

11. sirohydrochlorin dehydrogenase (NAD), EC 1.3.1.76, 2.1.1.107
   dihydrosirohydrochlorin + Nicotinamide adenine dinucleotide => proton + Nicotinamide adenine dinucleotide - reduced + sirohydrochlorin  (cytosol)

12. sirohydrochlorin ferrochelatase, EC 2.1.1.107, 1.3.1.76, 4.99.1.4
   Fe2+ + sirohydrochlorin => 3 proton + Siroheme  (cytosol)

Genes: WP_002397795.1, 1169290.3.1445_31.peg

Subsystem: Vitamin B12 metabolism